Inositol phosphate metabolism in Saccharomyces cerevisiae S288C (part 2 of 2)
Subsystem of Model Exported from COBRA Toolbox (hongzhonglu/yeast_GEM_multi_omics_analysis), a genome-scale metabolic model of Saccharomyces cerevisiae S288C. It holds 144 reactions and 16 genes.

77. PI 3,5-P2 phosphatase (1-16:1, 2-18:1), cell envelope
   H2O + 1-phosphatidyl-1D-myo-inositol 3,5-bisphosphate (1-16:1, 2-18:1) -> 2 H+ + phosphate + 1-phosphatidyl-1D-myo-inositol 3-phosphate (1-16:1, 2-18:1)  (cytoplasm)
   Genes: INP52 [YNL106C] or INP53 [YOR109W]
   Note: model.S(600,1855) curated (PR #222)

78. PI 3-P phosphatase (1-16:1, 2-18:1), cell envelope
   H2O + 1-phosphatidyl-1D-myo-inositol 3-phosphate (1-16:1, 2-18:1) -> 2 H+ + 1-phosphatidyl-1D-myo-inositol (1-16:1, 2-18:1) + phosphate  (cytoplasm)
   Genes: INP52 [YNL106C] or INP53 [YOR109W]
   Note: model.S(600,1791) curated (PR #222)

79. phosphatidylinositol 4-kinase (1-16:1, 2-18:1), cell envelope
   H+ + ATP + 1-phosphatidyl-1D-myo-inositol (1-16:1, 2-18:1) -> ADP + 1-phosphatidyl-1D-myo-inositol 4-phosphate (1-16:1, 2-18:1)  (cytoplasm)
   Genes: LSB6 [YJL100W] or STT4 [YLR305C]
   Note: model.S(600,1509) curated (PR #222)

80. PI 4-P phosphatase (1-16:1, 2-18:1), cell envelope
   1-phosphatidyl-1D-myo-inositol 4-phosphate (1-16:1, 2-18:1) + H2O -> 2 H+ + 1-phosphatidyl-1D-myo-inositol (1-16:1, 2-18:1) + phosphate  (cytoplasm)
   Genes: INP52 [YNL106C] or INP53 [YOR109W]
   Note: model.S(600,1823) curated (PR #222)

81. PI 3,5-P2 phosphatase (1-18:0, 2-18:1), cell envelope
   H2O + 1-phosphatidyl-1D-myo-inositol 3,5-bisphosphate (1-18:0, 2-18:1) -> 2 H+ + phosphate + 1-phosphatidyl-1D-myo-inositol 3-phosphate (1-18:0, 2-18:1)  (cytoplasm)
   Genes: INP52 [YNL106C] or INP53 [YOR109W]
   Note: model.S(600,1856) curated (PR #222)

82. PI 3-P phosphatase (1-18:0, 2-18:1), cell envelope
   H2O + 1-phosphatidyl-1D-myo-inositol 3-phosphate (1-18:0, 2-18:1) -> 2 H+ + 1-phosphatidyl-1D-myo-inositol (1-18:0, 2-18:1) + phosphate  (cytoplasm)
   Genes: INP52 [YNL106C] or INP53 [YOR109W]
   Note: model.S(600,1792) curated (PR #222)

83. phosphatidylinositol 4-kinase (1-18:0, 2-18:1), cell envelope
   H+ + ATP + 1-phosphatidyl-1D-myo-inositol (1-18:0, 2-18:1) -> ADP + 1-phosphatidyl-1D-myo-inositol 4-phosphate (1-18:0, 2-18:1)  (cytoplasm)
   Genes: LSB6 [YJL100W] or STT4 [YLR305C]
   Note: model.S(600,1510) curated (PR #222)

84. PI 4-P phosphatase (1-18:0, 2-18:1), cell envelope
   1-phosphatidyl-1D-myo-inositol 4-phosphate (1-18:0, 2-18:1) + H2O -> 2 H+ + 1-phosphatidyl-1D-myo-inositol (1-18:0, 2-18:1) + phosphate  (cytoplasm)
   Genes: INP52 [YNL106C] or INP53 [YOR109W]
   Note: model.S(600,1824) curated (PR #222)

85. PI 3,5-P2 phosphatase (1-18:1, 2-18:1), cell envelope
   H2O + 1-phosphatidyl-1D-myo-inositol 3,5-bisphosphate (1-18:1, 2-18:1) -> 2 H+ + phosphate + 1-phosphatidyl-1D-myo-inositol 3-phosphate (1-18:1, 2-18:1)  (cytoplasm)
   Genes: INP52 [YNL106C] or INP53 [YOR109W]
   Note: model.S(600,1857) curated (PR #222)

86. PI 3-P phosphatase (1-18:1, 2-18:1), cell envelope
   H2O + 1-phosphatidyl-1D-myo-inositol 3-phosphate (1-18:1, 2-18:1) -> 2 H+ + 1-phosphatidyl-1D-myo-inositol (1-18:1, 2-18:1) + phosphate  (cytoplasm)
   Genes: INP52 [YNL106C] or INP53 [YOR109W]
   Note: model.S(600,1793) curated (PR #222)

87. phosphatidylinositol 4-kinase (1-18:1, 2-18:1), cell envelope
   H+ + ATP + 1-phosphatidyl-1D-myo-inositol (1-18:1, 2-18:1) -> ADP + 1-phosphatidyl-1D-myo-inositol 4-phosphate (1-18:1, 2-18:1)  (cytoplasm)
   Genes: LSB6 [YJL100W] or STT4 [YLR305C]
   Note: model.S(600,1511) curated (PR #222)

88. PI 4-P phosphatase (1-18:1, 2-18:1), cell envelope
   1-phosphatidyl-1D-myo-inositol 4-phosphate (1-18:1, 2-18:1) + H2O -> 2 H+ + 1-phosphatidyl-1D-myo-inositol (1-18:1, 2-18:1) + phosphate  (cytoplasm)
   Genes: INP52 [YNL106C] or INP53 [YOR109W]
   Note: model.S(600,1825) curated (PR #222)

89. PI 3,5-P2 phosphatase (1-16:0, 2-16:1), cytoplasm
   H2O + 1-phosphatidyl-1D-myo-inositol 3,5-bisphosphate (1-16:0, 2-16:1) -> 2 H+ + phosphate + 1-phosphatidyl-1D-myo-inositol 3-phosphate (1-16:0, 2-16:1)  (cytoplasm)
   Genes: INP52 [YNL106C] or INP53 [YOR109W]
   Note: model.S(601,1858) curated (PR #222)

90. PI 3-P phosphatase (1-16:0, 2-16:1), cytoplasm
   H2O + 1-phosphatidyl-1D-myo-inositol 3-phosphate (1-16:0, 2-16:1) -> 2 H+ + phosphate + 1-phosphatidyl-1D-myo-inositol (1-16:0, 2-16:1)  (cytoplasm)
   Genes: YMR1 [YJR110W] or INP52 [YNL106C] or INP53 [YOR109W]
   Note: model.S(601,1794) curated (PR #222)

91. PI 3,5-P2 phosphatase (1-16:1, 2-16:1), cytoplasm
   H2O + 1-phosphatidyl-1D-myo-inositol 3,5-bisphosphate (1-16:1, 2-16:1) -> 2 H+ + phosphate + 1-phosphatidyl-1D-myo-inositol 3-phosphate (1-16:1, 2-16:1)  (cytoplasm)
   Genes: INP52 [YNL106C] or INP53 [YOR109W]
   Note: model.S(601,1859) curated (PR #222)

92. PI 3-P phosphatase (1-16:1, 2-16:1), cytoplasm
   H2O + 1-phosphatidyl-1D-myo-inositol 3-phosphate (1-16:1, 2-16:1) -> 2 H+ + phosphate + 1-phosphatidyl-1D-myo-inositol (1-16:1, 2-16:1)  (cytoplasm)
   Genes: YMR1 [YJR110W] or INP52 [YNL106C] or INP53 [YOR109W]
   Note: model.S(601,1795) curated (PR #222)

93. PI 3,5-P2 phosphatase (1-18:0, 2-16:1), cytoplasm
   H2O + 1-phosphatidyl-1D-myo-inositol 3,5-bisphosphate (1-18:0, 2-16:1) -> 2 H+ + phosphate + 1-phosphatidyl-1D-myo-inositol 3-phosphate (1-18:0, 2-16:1)  (cytoplasm)
   Genes: INP52 [YNL106C] or INP53 [YOR109W]
   Note: model.S(601,1860) curated (PR #222)

94. PI 3-P phosphatase (1-18:0, 2-16:1), cytoplasm
   H2O + 1-phosphatidyl-1D-myo-inositol 3-phosphate (1-18:0, 2-16:1) -> 2 H+ + phosphate + 1-phosphatidyl-1D-myo-inositol (1-18:0, 2-16:1)  (cytoplasm)
   Genes: YMR1 [YJR110W] or INP52 [YNL106C] or INP53 [YOR109W]
   Note: model.S(601,1796) curated (PR #222)

95. PI 3,5-P2 phosphatase (1-18:1, 2-16:1), cytoplasm
   H2O + 1-phosphatidyl-1D-myo-inositol 3,5-bisphosphate (1-18:1, 2-16:1) -> 2 H+ + phosphate + 1-phosphatidyl-1D-myo-inositol 3-phosphate (1-18:1, 2-16:1)  (cytoplasm)
   Genes: INP52 [YNL106C] or INP53 [YOR109W]
   Note: model.S(601,1861) curated (PR #222)

96. PI 3-P phosphatase (1-18:1, 2-16:1), cytoplasm
   H2O + 1-phosphatidyl-1D-myo-inositol 3-phosphate (1-18:1, 2-16:1) -> 2 H+ + phosphate + 1-phosphatidyl-1D-myo-inositol (1-18:1, 2-16:1)  (cytoplasm)
   Genes: YMR1 [YJR110W] or INP52 [YNL106C] or INP53 [YOR109W]
   Note: model.S(601,1797) curated (PR #222)

97. PI 3,5-P2 phosphatase (1-16:0, 2-18:1), cytoplasm
   H2O + 1-phosphatidyl-1D-myo-inositol 3,5-bisphosphate (1-16:0, 2-18:1) -> 2 H+ + phosphate + 1-phosphatidyl-1D-myo-inositol 3-phosphate (1-16:0, 2-18:1)  (cytoplasm)
   Genes: INP52 [YNL106C] or INP53 [YOR109W]
   Note: model.S(601,1862) curated (PR #222)

98. PI 3-P phosphatase (1-16:0, 2-18:1), cytoplasm
   H2O + 1-phosphatidyl-1D-myo-inositol 3-phosphate (1-16:0, 2-18:1) -> 2 H+ + phosphate + 1-phosphatidyl-1D-myo-inositol (1-16:0, 2-18:1)  (cytoplasm)
   Genes: YMR1 [YJR110W] or INP52 [YNL106C] or INP53 [YOR109W]
   Note: model.S(601,1798) curated (PR #222)

99. PI 3,5-P2 phosphatase (1-16:1, 2-18:1), cytoplasm
   H2O + 1-phosphatidyl-1D-myo-inositol 3,5-bisphosphate (1-16:1, 2-18:1) -> 2 H+ + phosphate + 1-phosphatidyl-1D-myo-inositol 3-phosphate (1-16:1, 2-18:1)  (cytoplasm)
   Genes: INP52 [YNL106C] or INP53 [YOR109W]
   Note: model.S(601,1863) curated (PR #222)

100. PI 3-P phosphatase (1-16:1, 2-18:1), cytoplasm
   H2O + 1-phosphatidyl-1D-myo-inositol 3-phosphate (1-16:1, 2-18:1) -> 2 H+ + phosphate + 1-phosphatidyl-1D-myo-inositol (1-16:1, 2-18:1)  (cytoplasm)
   Genes: YMR1 [YJR110W] or INP52 [YNL106C] or INP53 [YOR109W]
   Note: model.S(601,1799) curated (PR #222)

101. PI 3,5-P2 phosphatase (1-18:0, 2-18:1), cytoplasm
   H2O + 1-phosphatidyl-1D-myo-inositol 3,5-bisphosphate (1-18:0, 2-18:1) -> 2 H+ + phosphate + 1-phosphatidyl-1D-myo-inositol 3-phosphate (1-18:0, 2-18:1)  (cytoplasm)
   Genes: INP52 [YNL106C] or INP53 [YOR109W]
   Note: model.S(601,1864) curated (PR #222)

102. PI 3-P phosphatase (1-18:0, 2-18:1), cytoplasm
   H2O + 1-phosphatidyl-1D-myo-inositol 3-phosphate (1-18:0, 2-18:1) -> 2 H+ + phosphate + 1-phosphatidyl-1D-myo-inositol (1-18:0, 2-18:1)  (cytoplasm)
   Genes: YMR1 [YJR110W] or INP52 [YNL106C] or INP53 [YOR109W]
   Note: model.S(601,1800) curated (PR #222)

103. PI 3,5-P2 phosphatase (1-18:1, 2-18:1), cytoplasm
   H2O + 1-phosphatidyl-1D-myo-inositol 3,5-bisphosphate (1-18:1, 2-18:1) -> 2 H+ + phosphate + 1-phosphatidyl-1D-myo-inositol 3-phosphate (1-18:1, 2-18:1)  (cytoplasm)
   Genes: INP52 [YNL106C] or INP53 [YOR109W]
   Note: model.S(601,1865) curated (PR #222)

104. PI 3-P phosphatase (1-18:1, 2-18:1), cytoplasm
   H2O + 1-phosphatidyl-1D-myo-inositol 3-phosphate (1-18:1, 2-18:1) -> 2 H+ + phosphate + 1-phosphatidyl-1D-myo-inositol (1-18:1, 2-18:1)  (cytoplasm)
   Genes: YMR1 [YJR110W] or INP52 [YNL106C] or INP53 [YOR109W]
   Note: model.S(601,1801) curated (PR #222)

105. PI 4,5-P2 phosphatase (1-16:0, 2-16:1), cell envelope
   1-phosphatidyl-1D-myo-inositol 4,5-bisphosphate (1-16:0, 2-16:1) + H2O -> 2 H+ + 1-phosphatidyl-1D-myo-inositol 4-phosphate (1-16:0, 2-16:1) + phosphate  (cytoplasm)
   Genes: INP51 [YIL002C] or INP52 [YNL106C] or INP53 [YOR109W]
   Note: model.S(600,1866) curated (PR #222)

106. PI 4,5-P2 phosphatase (1-16:1, 2-16:1), cell envelope
   1-phosphatidyl-1D-myo-inositol 4,5-bisphosphate (1-16:1, 2-16:1) + H2O -> 2 H+ + 1-phosphatidyl-1D-myo-inositol 4-phosphate (1-16:1, 2-16:1) + phosphate  (cytoplasm)
   Genes: INP51 [YIL002C] or INP52 [YNL106C] or INP53 [YOR109W]
   Note: model.S(600,1867) curated (PR #222)

107. PI 4,5-P2 phosphatase (1-18:0, 2-16:1), cell envelope
   1-phosphatidyl-1D-myo-inositol 4,5-bisphosphate (1-18:0, 2-16:1) + H2O -> 2 H+ + 1-phosphatidyl-1D-myo-inositol 4-phosphate (1-18:0, 2-16:1) + phosphate  (cytoplasm)
   Genes: INP51 [YIL002C] or INP52 [YNL106C] or INP53 [YOR109W]
   Note: model.S(600,1868) curated (PR #222)

108. PI 4,5-P2 phosphatase (1-18:1, 2-16:1), cell envelope
   1-phosphatidyl-1D-myo-inositol 4,5-bisphosphate (1-18:1, 2-16:1) + H2O -> 2 H+ + 1-phosphatidyl-1D-myo-inositol 4-phosphate (1-18:1, 2-16:1) + phosphate  (cytoplasm)
   Genes: INP51 [YIL002C] or INP52 [YNL106C] or INP53 [YOR109W]
   Note: model.S(600,1869) curated (PR #222)

109. PI 4,5-P2 phosphatase (1-16:0, 2-18:1), cell envelope
   1-phosphatidyl-1D-myo-inositol 4,5-bisphosphate (1-16:0, 2-18:1) + H2O -> 2 H+ + 1-phosphatidyl-1D-myo-inositol 4-phosphate (1-16:0, 2-18:1) + phosphate  (cytoplasm)
   Genes: INP51 [YIL002C] or INP52 [YNL106C] or INP53 [YOR109W]
   Note: model.S(600,1870) curated (PR #222)

110. PI 4,5-P2 phosphatase (1-16:1, 2-18:1), cell envelope
   1-phosphatidyl-1D-myo-inositol 4,5-bisphosphate (1-16:1, 2-18:1) + H2O -> 2 H+ + 1-phosphatidyl-1D-myo-inositol 4-phosphate (1-16:1, 2-18:1) + phosphate  (cytoplasm)
   Genes: INP51 [YIL002C] or INP52 [YNL106C] or INP53 [YOR109W]
   Note: model.S(600,1871) curated (PR #222)

111. PI 4,5-P2 phosphatase (1-18:0, 2-18:1), cell envelope
   1-phosphatidyl-1D-myo-inositol 4,5-bisphosphate (1-18:0, 2-18:1) + H2O -> 2 H+ + 1-phosphatidyl-1D-myo-inositol 4-phosphate (1-18:0, 2-18:1) + phosphate  (cytoplasm)
   Genes: INP51 [YIL002C] or INP52 [YNL106C] or INP53 [YOR109W]
   Note: model.S(600,1872) curated (PR #222)

112. PI 4,5-P2 phosphatase (1-18:1, 2-18:1), cell envelope
   1-phosphatidyl-1D-myo-inositol 4,5-bisphosphate (1-18:1, 2-18:1) + H2O -> 2 H+ + 1-phosphatidyl-1D-myo-inositol 4-phosphate (1-18:1, 2-18:1) + phosphate  (cytoplasm)
   Genes: INP51 [YIL002C] or INP52 [YNL106C] or INP53 [YOR109W]
   Note: model.S(600,1873) curated (PR #222)

113. PI 4,5-P2 phosphatase (1-16:0, 2-16:1), cytoplasm
   H2O + 1-phosphatidyl-1D-myo-inositol 4,5-bisphosphate (1-16:0, 2-16:1) -> 2 H+ + phosphate + 1-phosphatidyl-1D-myo-inositol 4-phosphate (1-16:0, 2-16:1)  (cytoplasm)
   Genes: INP51 [YIL002C] or INP52 [YNL106C] or INP53 [YOR109W]
   Note: model.S(601,1874) curated (PR #222)

114. PI 4-P phosphatase (1-16:0, 2-16:1), cytoplasm
   H2O + 1-phosphatidyl-1D-myo-inositol 4-phosphate (1-16:0, 2-16:1) -> 2 H+ + phosphate + 1-phosphatidyl-1D-myo-inositol (1-16:0, 2-16:1)  (cytoplasm)
   Genes: INP52 [YNL106C] or INP53 [YOR109W]
   Note: model.S(601,1826) curated (PR #222)

115. PI 4,5-P2 phosphatase (1-16:1, 2-16:1), cytoplasm
   H2O + 1-phosphatidyl-1D-myo-inositol 4,5-bisphosphate (1-16:1, 2-16:1) -> 2 H+ + phosphate + 1-phosphatidyl-1D-myo-inositol 4-phosphate (1-16:1, 2-16:1)  (cytoplasm)
   Genes: INP51 [YIL002C] or INP52 [YNL106C] or INP53 [YOR109W]
   Note: model.S(601,1875) curated (PR #222)

116. PI 4-P phosphatase (1-16:1, 2-16:1), cytoplasm
   H2O + 1-phosphatidyl-1D-myo-inositol 4-phosphate (1-16:1, 2-16:1) -> 2 H+ + phosphate + 1-phosphatidyl-1D-myo-inositol (1-16:1, 2-16:1)  (cytoplasm)
   Genes: INP52 [YNL106C] or INP53 [YOR109W]
   Note: model.S(601,1827) curated (PR #222)

117. PI 4,5-P2 phosphatase (1-18:0, 2-16:1), cytoplasm
   H2O + 1-phosphatidyl-1D-myo-inositol 4,5-bisphosphate (1-18:0, 2-16:1) -> 2 H+ + phosphate + 1-phosphatidyl-1D-myo-inositol 4-phosphate (1-18:0, 2-16:1)  (cytoplasm)
   Genes: INP51 [YIL002C] or INP52 [YNL106C] or INP53 [YOR109W]
   Note: model.S(601,1876) curated (PR #222)

118. PI 4-P phosphatase (1-18:0, 2-16:1), cytoplasm
   H2O + 1-phosphatidyl-1D-myo-inositol 4-phosphate (1-18:0, 2-16:1) -> 2 H+ + phosphate + 1-phosphatidyl-1D-myo-inositol (1-18:0, 2-16:1)  (cytoplasm)
   Genes: INP52 [YNL106C] or INP53 [YOR109W]
   Note: model.S(601,1828) curated (PR #222)

119. PI 4,5-P2 phosphatase (1-18:1, 2-16:1), cytoplasm
   H2O + 1-phosphatidyl-1D-myo-inositol 4,5-bisphosphate (1-18:1, 2-16:1) -> 2 H+ + phosphate + 1-phosphatidyl-1D-myo-inositol 4-phosphate (1-18:1, 2-16:1)  (cytoplasm)
   Genes: INP51 [YIL002C] or INP52 [YNL106C] or INP53 [YOR109W]
   Note: model.S(601,1877) curated (PR #222)

120. PI 4-P phosphatase (1-18:1, 2-16:1), cytoplasm
   H2O + 1-phosphatidyl-1D-myo-inositol 4-phosphate (1-18:1, 2-16:1) -> 2 H+ + phosphate + 1-phosphatidyl-1D-myo-inositol (1-18:1, 2-16:1)  (cytoplasm)
   Genes: INP52 [YNL106C] or INP53 [YOR109W]
   Note: model.S(601,1829) curated (PR #222)

121. PI 4,5-P2 phosphatase (1-16:0, 2-18:1), cytoplasm
   H2O + 1-phosphatidyl-1D-myo-inositol 4,5-bisphosphate (1-16:0, 2-18:1) -> 2 H+ + phosphate + 1-phosphatidyl-1D-myo-inositol 4-phosphate (1-16:0, 2-18:1)  (cytoplasm)
   Genes: INP51 [YIL002C] or INP52 [YNL106C] or INP53 [YOR109W]
   Note: model.S(601,1878) curated (PR #222)

122. PI 4-P phosphatase (1-16:0, 2-18:1), cytoplasm
   H2O + 1-phosphatidyl-1D-myo-inositol 4-phosphate (1-16:0, 2-18:1) -> 2 H+ + phosphate + 1-phosphatidyl-1D-myo-inositol (1-16:0, 2-18:1)  (cytoplasm)
   Genes: INP52 [YNL106C] or INP53 [YOR109W]
   Note: model.S(601,1830) curated (PR #222)

123. PI 4,5-P2 phosphatase (1-16:1, 2-18:1), cytoplasm
   H2O + 1-phosphatidyl-1D-myo-inositol 4,5-bisphosphate (1-16:1, 2-18:1) -> 2 H+ + phosphate + 1-phosphatidyl-1D-myo-inositol 4-phosphate (1-16:1, 2-18:1)  (cytoplasm)
   Genes: INP51 [YIL002C] or INP52 [YNL106C] or INP53 [YOR109W]
   Note: model.S(601,1879) curated (PR #222)

124. PI 4-P phosphatase (1-16:1, 2-18:1), cytoplasm
   H2O + 1-phosphatidyl-1D-myo-inositol 4-phosphate (1-16:1, 2-18:1) -> 2 H+ + phosphate + 1-phosphatidyl-1D-myo-inositol (1-16:1, 2-18:1)  (cytoplasm)
   Genes: INP52 [YNL106C] or INP53 [YOR109W]
   Note: model.S(601,1831) curated (PR #222)

125. PI 4,5-P2 phosphatase (1-18:0, 2-18:1), cytoplasm
   H2O + 1-phosphatidyl-1D-myo-inositol 4,5-bisphosphate (1-18:0, 2-18:1) -> 2 H+ + phosphate + 1-phosphatidyl-1D-myo-inositol 4-phosphate (1-18:0, 2-18:1)  (cytoplasm)
   Genes: INP51 [YIL002C] or INP52 [YNL106C] or INP53 [YOR109W]
   Note: model.S(601,1880) curated (PR #222)

126. PI 4-P phosphatase (1-18:0, 2-18:1), cytoplasm
   H2O + 1-phosphatidyl-1D-myo-inositol 4-phosphate (1-18:0, 2-18:1) -> 2 H+ + phosphate + 1-phosphatidyl-1D-myo-inositol (1-18:0, 2-18:1)  (cytoplasm)
   Genes: INP52 [YNL106C] or INP53 [YOR109W]
   Note: model.S(601,1832) curated (PR #222)

127. PI 4,5-P2 phosphatase (1-18:1, 2-18:1), cytoplasm
   H2O + 1-phosphatidyl-1D-myo-inositol 4,5-bisphosphate (1-18:1, 2-18:1) -> 2 H+ + phosphate + 1-phosphatidyl-1D-myo-inositol 4-phosphate (1-18:1, 2-18:1)  (cytoplasm)
   Genes: INP51 [YIL002C] or INP52 [YNL106C] or INP53 [YOR109W]
   Note: model.S(601,1881) curated (PR #222)

128. PI 4-P phosphatase (1-18:1, 2-18:1), cytoplasm
   H2O + 1-phosphatidyl-1D-myo-inositol 4-phosphate (1-18:1, 2-18:1) -> 2 H+ + phosphate + 1-phosphatidyl-1D-myo-inositol (1-18:1, 2-18:1)  (cytoplasm)
   Genes: INP52 [YNL106C] or INP53 [YOR109W]
   Note: model.S(601,1833) curated (PR #222)

129. PI 4,5-P2 phosphatase (1-16:0, 2-16:1), ER membrane
   H2O + 1-phosphatidyl-1D-myo-inositol 4,5-bisphosphate (1-16:0, 2-16:1) -> 2 H+ + phosphate + 1-phosphatidyl-1D-myo-inositol 4-phosphate (1-16:0, 2-16:1)  (cytoplasm)
   Genes: INP54 [YOL065C]
   Note: model.S(1281,1882) curated (PR #222)

130. PI 4-P phosphatase (1-16:0, 2-16:1), ER membrane
   H2O + 1-phosphatidyl-1D-myo-inositol 4-phosphate (1-16:0, 2-16:1) -> 2 H+ + phosphate + 1-phosphatidyl-1D-myo-inositol (1-16:0, 2-16:1)  (cytoplasm)
   Genes: SAC1 [YKL212W]
   Note: model.S(1281,1834) curated (PR #222)

131. PI 4,5-P2 phosphatase (1-16:1, 2-16:1), ER membrane
   H2O + 1-phosphatidyl-1D-myo-inositol 4,5-bisphosphate (1-16:1, 2-16:1) -> 2 H+ + phosphate + 1-phosphatidyl-1D-myo-inositol 4-phosphate (1-16:1, 2-16:1)  (cytoplasm)
   Genes: INP54 [YOL065C]
   Note: model.S(1281,1883) curated (PR #222)

132. PI 4-P phosphatase (1-16:1, 2-16:1), ER membrane
   H2O + 1-phosphatidyl-1D-myo-inositol 4-phosphate (1-16:1, 2-16:1) -> 2 H+ + phosphate + 1-phosphatidyl-1D-myo-inositol (1-16:1, 2-16:1)  (cytoplasm)
   Genes: SAC1 [YKL212W]
   Note: model.S(1281,1835) curated (PR #222)

133. PI 4,5-P2 phosphatase (1-18:0, 2-16:1), ER membrane
   H2O + 1-phosphatidyl-1D-myo-inositol 4,5-bisphosphate (1-18:0, 2-16:1) -> 2 H+ + phosphate + 1-phosphatidyl-1D-myo-inositol 4-phosphate (1-18:0, 2-16:1)  (cytoplasm)
   Genes: INP54 [YOL065C]
   Note: model.S(1281,1884) curated (PR #222)

134. PI 4-P phosphatase (1-18:0, 2-16:1), ER membrane
   H2O + 1-phosphatidyl-1D-myo-inositol 4-phosphate (1-18:0, 2-16:1) -> 2 H+ + phosphate + 1-phosphatidyl-1D-myo-inositol (1-18:0, 2-16:1)  (cytoplasm)
   Genes: SAC1 [YKL212W]
   Note: model.S(1281,1836) curated (PR #222)

135. PI 4,5-P2 phosphatase (1-18:1, 2-16:1), ER membrane
   H2O + 1-phosphatidyl-1D-myo-inositol 4,5-bisphosphate (1-18:1, 2-16:1) -> 2 H+ + phosphate + 1-phosphatidyl-1D-myo-inositol 4-phosphate (1-18:1, 2-16:1)  (cytoplasm)
   Genes: INP54 [YOL065C]
   Note: model.S(1281,1885) curated (PR #222)

136. PI 4-P phosphatase (1-18:1, 2-16:1), ER membrane
   H2O + 1-phosphatidyl-1D-myo-inositol 4-phosphate (1-18:1, 2-16:1) -> 2 H+ + phosphate + 1-phosphatidyl-1D-myo-inositol (1-18:1, 2-16:1)  (cytoplasm)
   Genes: SAC1 [YKL212W]
   Note: model.S(1281,1837) curated (PR #222)

137. PI 4,5-P2 phosphatase (1-16:0, 2-18:1), ER membrane
   H2O + 1-phosphatidyl-1D-myo-inositol 4,5-bisphosphate (1-16:0, 2-18:1) -> 2 H+ + phosphate + 1-phosphatidyl-1D-myo-inositol 4-phosphate (1-16:0, 2-18:1)  (cytoplasm)
   Genes: INP54 [YOL065C]
   Note: model.S(1281,1886) curated (PR #222)

138. PI 4-P phosphatase (1-16:0, 2-18:1), ER membrane
   H2O + 1-phosphatidyl-1D-myo-inositol 4-phosphate (1-16:0, 2-18:1) -> 2 H+ + phosphate + 1-phosphatidyl-1D-myo-inositol (1-16:0, 2-18:1)  (cytoplasm)
   Genes: SAC1 [YKL212W]
   Note: model.S(1281,1838) curated (PR #222)

139. PI 4,5-P2 phosphatase (1-16:1, 2-18:1), ER membrane
   H2O + 1-phosphatidyl-1D-myo-inositol 4,5-bisphosphate (1-16:1, 2-18:1) -> 2 H+ + phosphate + 1-phosphatidyl-1D-myo-inositol 4-phosphate (1-16:1, 2-18:1)  (cytoplasm)
   Genes: INP54 [YOL065C]
   Note: model.S(1281,1887) curated (PR #222)

140. PI 4-P phosphatase (1-16:1, 2-18:1), ER membrane
   H2O + 1-phosphatidyl-1D-myo-inositol 4-phosphate (1-16:1, 2-18:1) -> 2 H+ + phosphate + 1-phosphatidyl-1D-myo-inositol (1-16:1, 2-18:1)  (cytoplasm)
   Genes: SAC1 [YKL212W]
   Note: model.S(1281,1839) curated (PR #222)

141. PI 4,5-P2 phosphatase (1-18:0, 2-18:1), ER membrane
   H2O + 1-phosphatidyl-1D-myo-inositol 4,5-bisphosphate (1-18:0, 2-18:1) -> 2 H+ + phosphate + 1-phosphatidyl-1D-myo-inositol 4-phosphate (1-18:0, 2-18:1)  (cytoplasm)
   Genes: INP54 [YOL065C]
   Note: model.S(1281,1888) curated (PR #222)

142. PI 4-P phosphatase (1-18:0, 2-18:1), ER membrane
   H2O + 1-phosphatidyl-1D-myo-inositol 4-phosphate (1-18:0, 2-18:1) -> 2 H+ + phosphate + 1-phosphatidyl-1D-myo-inositol (1-18:0, 2-18:1)  (cytoplasm)
   Genes: SAC1 [YKL212W]
   Note: model.S(1281,1840) curated (PR #222)

143. PI 4,5-P2 phosphatase (1-18:1, 2-18:1), ER membrane
   H2O + 1-phosphatidyl-1D-myo-inositol 4,5-bisphosphate (1-18:1, 2-18:1) -> 2 H+ + phosphate + 1-phosphatidyl-1D-myo-inositol 4-phosphate (1-18:1, 2-18:1)  (cytoplasm)
   Genes: INP54 [YOL065C]
   Note: model.S(1281,1889) curated (PR #222)

144. PI 4-P phosphatase (1-18:1, 2-18:1), ER membrane
   H2O + 1-phosphatidyl-1D-myo-inositol 4-phosphate (1-18:1, 2-18:1) -> 2 H+ + phosphate + 1-phosphatidyl-1D-myo-inositol (1-18:1, 2-18:1)  (cytoplasm)
   Genes: SAC1 [YKL212W]
   Note: model.S(1281,1841) curated (PR #222)